Yersinia_pestis_CO92_SEED_model (yw595/SEED): Isoleucine degradation
Organism: Yersinia pestis CO92
5 reactions and 8 genes.

1. L-Isoleucine:2-oxoglutarate aminotransferase, EC 2.6.1.42
   2-Oxoglutarate + L-Isoleucine ⇌ L-Glutamate + 3MOP  (cytosol)
   Genes: peg.3860

2. (2S,3S)-3-hydroxy-2-methylbutanoyl-CoA:NAD+ oxidoreductase, EC 1.1.1.35
   NAD + 2-methyl-3-hydroxy-butyryl-CoA ⇌ NADH + H+ + 2-Methylacetoacetyl-CoA  (cytosol)
   Genes: (peg.2780) or (peg.3731)

3. Propanoyl-CoA:acetyl-CoA C-acyltransferase, EC 2.3.1.16
   Acetyl-CoA + Propionyl-CoA ⇌ CoA + 2-Methylacetoacetyl-CoA  (cytosol)
   Genes: (peg.2779) or (peg.3732)

4. (2S,3S)-3-Hydroxy-2-methylbutanoyl-CoA hydro-liase, EC 4.2.1.17
   2-methyl-3-hydroxy-butyryl-CoA ⇌ H2O + Tiglyl-CoA  (cytosol)
   Genes: (peg.1562 and peg.1563) or (peg.2780) or (peg.3731)

5. (S)-2-methylbutanoyl-CoA:oxygen 2,3-oxidoreductase, EC 1.3.99.2
   O2 + 2 2-Methylbutyryl-CoA → 2 H2O + 2 Tiglyl-CoA  (cytosol)
   Genes: peg.3232

Genes: peg.3860, peg.2780, peg.3731, peg.2779, peg.3732, peg.1562, peg.1563, peg.3232